ZS_bin_17_pep (JianfengLiu1/Biohydrogen_GEMs_iMeta): Valine, leucine, and isoleucine metabolism
Organism: an organism or community that the file does not name
14 reactions and 4 genes.
The model file names no subsystems; reactions are grouped by the subsystem or pathway that their identifiers have in BiGG, VMH, KEGG or MetaCyc, so a group may be only a fragment of its pathway.

1. Isoleucine transaminase (ILETA), EC 2.6.1.42
   2-Oxoglutarate + L-Isoleucine ⇌ (S)-3-Methyl-2-oxopentanoate + L-Glutamate  (cytosol)
   Genes: ZS_bin_17_GM000560 or ZS_bin_17_GM001151

2. Leucine transaminase (LEUTA), EC 2.6.1.42, 2.6.1.6, 2.6.1.67
   2-Oxoglutarate + L-Leucine ⇌ 4-Methyl-2-oxopentanoate + L-Glutamate  (cytosol)
   Genes: ZS_bin_17_GM000560 or ZS_bin_17_GM001151

3. Valine transaminase (VALTA), EC 2.6.1.42, 2.6.1.6
   2-Oxoglutarate + L-Valine ⇌ 3-Methyl-2-oxobutanoate + L-Glutamate  (cytosol)
   Genes: ZS_bin_17_GM000560 or ZS_bin_17_GM001151

4. 2-isopropylmalate synthase (IPPS), EC 2.3.3.13
   3-Methyl-2-oxobutanoate + Acetyl-CoA + H2O → 3-Carboxy-3-hydroxy-4-methylpentanoate + CoA + H+  (cytosol)

5. MB2CFO
   FAD + 2-methylbutanoyl-CoA → Trans-2-Methylbut-2-enoyl-CoA + FADH2 + 4 H+  (cytosol)
   Genes: ZS_bin_17_GM001458

6. L-threonine deaminase (THRD_L), EC 4.3.1.19
   L-Threonine → 2-Oxobutanoate + Ammonium  (cytosol)
   Genes: ZS_bin_17_GM000142

7. 2-aceto-2-hydroxybutanoate synthase (ACHBS), EC 2.2.1.6
   2-Oxobutanoate + H+ + Pyruvate → (S)-2-Aceto-2-hydroxybutanoate + CO2  (cytosol)

8. Ketol-acid reductoisomerase (2-Acetolactate) (KARA2), EC 1.1.1.86
   (S)-2-Aceto-2-hydroxybutanoate + H+ + NADPH ⇌ (R)-2,3-Dihydroxy-3-methylpentanoate + NADP+  (cytosol)

9. Dihydroxy-acid dehydratase (2,3-dihydroxy-3-methylpentanoate) (DHAD2), EC 4.2.1.9
   (R)-2,3-Dihydroxy-3-methylpentanoate → (S)-3-Methyl-2-oxopentanoate + H2O  (cytosol)

10. Acetolactate synthase (ACLS), EC 2.2.1.6
   H+ + 2 Pyruvate → (S)-2-Acetolactate + CO2  (cytosol)

11. Ketol-acid reductoisomerase (2,3-dihydroxy-3-methylbutanoate) (KARA1), EC 1.1.1.383, 1.1.1.86
   (R)-2,3-Dihydroxy-3-methylbutanoate + NADP+ ⇌ (S)-2-Acetolactate + H+ + NADPH  (cytosol)

12. Dihydroxy-acid dehydratase (2,3-dihydroxy-3-methylbutanoate) (DHAD1), EC 4.2.1.9
   (R)-2,3-Dihydroxy-3-methylbutanoate → 3-Methyl-2-oxobutanoate + H2O  (cytosol)

13. 3-isopropylmalate dehydrogenase (IPMD), EC 1.1.1.85
   3-Carboxy-2-hydroxy-4-methylpentanoate + NAD+ → 3-Carboxy-4-methyl-2-oxopentanoate + H+ + NADH  (cytosol)

14. 2-Oxo-4-methyl-3-carboxypentanoate decarboxylation (OMCDC), EC 1.1.1.85
   3-Carboxy-4-methyl-2-oxopentanoate + H+ → 4-Methyl-2-oxopentanoate + CO2  (cytosol)

Genes: ZS_bin_17_GM000560, ZS_bin_17_GM001151, ZS_bin_17_GM001458, ZS_bin_17_GM000142